Model Exported from COBRA Toolbox (emilpaulitz/PCM): MetaCyc:pentose phosphate pathway (oxidative branch) I
Organism: an organism or community that the file does not name
4 reactions and 5 genes.

1. D-glucose-6-phosphate:NADP+ 1-oxidoreductase, EC 1.1.1.49
   NADP+ + D-Glucose 6-phosphate => NADPH + 3 H+, proton + Glucono-delta-lactone-6-phosphate  (chloroplast)
   Genes: LOC104415659 or LOC104424650 or lcl_NC_052622.1_prot_XP_039161399.1_637

2. 6-Phosphogluconolactonase, EC 3.1.1.31
   H2O, water + Glucono-delta-lactone-6-phosphate => H+, proton + 6-Phospho-D-gluconate  (chloroplast)
   Genes: LOC104437462

3. 6PG dehydrogenase, EC 1.1.1.44
   NAD+ + 6-Phospho-D-gluconate <=> NADH + CO2, carbon dioxide + Ribulose 5-phosphate  (chloroplast)
   Genes: lcl_NC_052615.1_prot_XP_010054765.2_1654

4. 6PG dehydrogenase, EC 1.1.1.44
   NADP+ + 6-Phospho-D-gluconate <=> NADPH + CO2, carbon dioxide + Ribulose 5-phosphate  (chloroplast)
   Genes: lcl_NC_052615.1_prot_XP_010054765.2_1654

Genes: LOC104415659, LOC104424650, lcl_NC_052622.1_prot_XP_039161399.1_637, lcl_NC_052615.1_prot_XP_010054765.2_1654, LOC104437462